AGORA2 Staphylococcus aureus subsp aureus GR1: Valine, leucine, and isoleucine metabolism
Organism: Staphylococcus aureus subsp aureus GR1
33 reactions and 25 genes.

1. (S)-2-methylbutanoyl-CoA:enzyme N6-(dihydrolipoyl)lysine S-(2-methylbutanoyl)transferase, EC 2.3.1.168
   2-methylbutanoyl-CoA(4-) + dihydrolipoamide <-> S-(2-Methylbutanoyl)-dihydrolipoamide + CoA  (cytosol)
   Genes: OOK_RS0105495
   MetaNetX MNXR80058

2. 3-methylbutanoyl-CoA:enzyme N6-(dihydrolipoyl)lysine, EC 2.3.1.168
   dihydrolipoamide + Isovaleryl-CoA <-> S-(2-Methylbutanoyl)-dihydrolipoamide + CoA  (cytosol)
   Genes: OOK_RS0105495
   MetaNetX MNXR80105

3. LPAMMBT2, EC 1.2.4.4
   2-Methyl-1-hydroxybutyl-TPP + lipoamide <-> S-(2-Methylbutanoyl)-dihydrolipoamide + Thiamine diphosphate  (cytosol)
   Genes: OOK_RS0105485 and OOK_RS0105490
   MetaNetX MNXR80309

4. Branched-chain alpha-keto acid dehydrogenase, E1 component, beta subunit (EC 1.2.4.4)
   3-methyl-2-oxobutanoate + H+ + Thiamine diphosphate -> 2-Methyl-1-hydroxypropyl-TPP + CO2  (cytosol)
   Genes: OOK_RS0105490 and OOK_RS0105485
   MetaNetX MNXR75110

5. LPAMMPT, EC 1.2.4.4
   2-Methyl-1-hydroxypropyl-TPP + lipoamide <-> S-(2-Methylpropanoyl)-dihydrolipoamide + Thiamine diphosphate  (cytosol)
   Genes: OOK_RS0105490 and OOK_RS0105485
   MetaNetX MNXR80306

6. 2-methylpropanoyl-coa[c]:enzyme N6-(dihydrolipoyl)lysine, EC 2.3.1.168
   dihydrolipoamide + isobutyryl-CoA(4-) <-> S-(2-Methylpropanoyl)-dihydrolipoamide + CoA  (cytosol)
   Genes: OOK_RS0105495
   MetaNetX MNXR79575

7. 3 methyl 2 oxopentanoate decarboxylase, EC 1.2.4.4
   3-methyl-2-oxopentanoate + H+ + Thiamine diphosphate -> 2-Methyl-1-hydroxybutyl-TPP + CO2  (cytosol)
   Genes: OOK_RS0105490 and OOK_RS0105485
   MetaNetX MNXR80308

8. 4-methyl-2-oxopentanoate decarboxylase, EC 1.2.4.4
   4-methyl-2-oxopentanoate + H+ + Thiamine diphosphate -> 3-Methyl-1-hydroxybutyl-TPP + CO2  (cytosol)
   Genes: OOK_RS0105490 and OOK_RS0105485
   MetaNetX MNXR75112

9. LPAMMBT, EC 1.2.4.4
   3-Methyl-1-hydroxybutyl-TPP + lipoamide <-> S-(3-Methylbutanoyl)-dihydrolipoamide + Thiamine diphosphate  (cytosol)
   Genes: OOK_RS0105490 and OOK_RS0105485
   MetaNetX MNXR80307

10. (S)-2-Aceto-2-hydroxybutanoate pyruvate-lyase (carboxylating), EC 2.2.1.6
   2-Oxobutanoate + Hydroxy ethyl Thiamin diphosphate <-> (S)-2-Aceto-2-hydroxybutanoate + Thiamine diphosphate  (cytosol)
   Genes: 1144272.3.1956_7.peg or 1144272.3.1957_6.peg
   MetaNetX MNXR79679

11. (S)-2-Aceto-2-hydroxybutanoate isomerase, EC 1.1.1.86, 5.4.99.3
   (S)-2-Aceto-2-hydroxybutanoate <-> (R)-3-Hydroxy-3-methyl-2-oxopentanoate  (cytosol)
   Genes: OOK_RS0110770
   MetaNetX MNXR76597

12. (R)-2,3-Dihydroxy-3-methylpentanoate:NADP+ oxidoreductase, EC 1.1.1.86
   (R)-2,3-Dihydroxy-3-methylpentanoate + NADP+ <-> (R)-3-Hydroxy-3-methyl-2-oxopentanoate + H+ + NADPH  (cytosol)
   Genes: OOK_RS0110770
   MetaNetX MNXR83171

13. ketol-acid reductoisomerase (2-Acetolactate), EC 1.1.1.86
   (S)-2-Aceto-2-hydroxybutanoate + H+ + NADPH <-> (R)-2,3-Dihydroxy-3-methylpentanoate + NADP+  (cytosol)
   Genes: 1144272.3.1955.peg

14. Dihydroxy-acid dehydratase (2,3-dihydroxy-3-methylpentanoate), EC 4.2.1.9
   (R)-2,3-Dihydroxy-3-methylpentanoate -> 3-methyl-2-oxopentanoate + H2O  (cytosol)
   Genes: 1144272.3.1958.peg
   MetaNetX MNXR79704

15. Isoleucine Transaminase, EC 2.6.1.42
   2-Oxoglutarate + L-isoleucine <-> 3-methyl-2-oxopentanoate + L-glutamate  (cytosol)
   Genes: 1144272.3.2577_18.peg
   Rhea 24804; KEGG R02199; MetaNetX MNXR96228

16. Leucine Transaminase, EC 2.6.1.42, 2.6.1.6, 2.6.1.67
   2-Oxoglutarate + L-leucine <-> 4-methyl-2-oxopentanoate + L-glutamate  (cytosol)
   Genes: 1144272.3.2577_18.peg
   Rhea 18324; KEGG R01090; MetaNetX MNXR96229

17. Valine Transaminase, EC 2.6.1.42, 2.6.1.6
   2-Oxoglutarate + L-valine <-> 3-methyl-2-oxobutanoate + L-glutamate  (cytosol)
   Genes: 1144272.3.2577_18.peg
   KEGG R01214; MetaNetX MNXR96230

18. 3-methyl-2-oxobutanoate synthase, EC 2.3.3.13, 4.1.3.12
   3-Carboxy-3-hydroxy-4-methylpentanoate + CoA + H+ <-> 3-methyl-2-oxobutanoate + Acetyl-CoA + H2O  (cytosol)
   Genes: 1144272.3.1954.peg
   MetaNetX MNXR3135

19. pyruvatethiamin diphosphate acetaldehydetransferase, EC 2.2.1.6
   H+ + Pyruvate + Thiamine diphosphate -> CO2 + Hydroxy ethyl Thiamin diphosphate  (cytosol)
   Genes: OOK_RS0109960 or (OOK_RS0110775 and OOK_RS0110780) or OOK_RS0113285 or (OOK_RS0103615 and OOK_RS0103620)
   MetaNetX MNXR73600

20. 2-Acetolactate pyruvate-lyase (carboxylating), EC 2.2.1.6
   (S)-2-Acetolactate + Thiamine diphosphate <-> Hydroxy ethyl Thiamin diphosphate + Pyruvate  (cytosol)
   Genes: 1144272.3.1956_7.peg or 1144272.3.1957_6.peg
   MetaNetX MNXR70454

21. Lipoamide synthase, EC 1.2.4.1
   S-Acetyldihydrolipoamide + Thiamine diphosphate -> Hydroxy ethyl Thiamin diphosphate + lipoamide  (cytosol)
   Genes: OOK_RS0103620 and OOK_RS0103615
   MetaNetX MNXR79609

22. (S)-2-methylbutanoyl-CoA:oxygen 2,3-oxidoreductase, EC 1.3.8.1
   2 2-methylbutanoyl-CoA(4-) + O2 -> 2 2-methylcrotonoyl-CoA(4-) + 2 H2O  (cytosol)
   Genes: OOK_RS0109895 or OOK_RS0113660
   MetaNetX MNXR79601

23. dihydroxy-acid dehydratase (2,3-dihydroxy-3-methylbutanoate), EC 4.2.1.9
   (R)-2,3-Dihydroxy-3-methylbutanoate -> 3-methyl-2-oxobutanoate + H2O  (cytosol)
   Genes: 1144272.3.1958.peg
   MetaNetX MNXR68691

24. 3 hydroxyisobutyrate dehydrogenase, EC 1.1.1.31
   3-hydroxy-2-methylpropanoate + NAD+ -> 2-methyl-3-oxopropanoate + H+ + NADH  (cytosol)
   Genes: OOK_RS0110165 or OOK_RS0107325
   MetaNetX MNXR2960

25. (2R,3S)-3-methylmalate:NAD+ oxidoreductase
   D-erythro-3-Methylmalate + NAD+ -> 2-Oxobutanoate + CO2 + NADH  (cytosol)
   Genes: 1144272.3.1953.peg

26. 3-isopropylmalate dehydrogenase (EC 1.1.1.85)
   3-Carboxy-2-hydroxy-4-methylpentanoate + NAD+ <-> 3-Carboxy-4-methyl-2-oxopentanoate + H+ + NADH  (cytosol)
   Genes: 1144272.3.1953.peg
   MetaNetX MNXR3132

27. 2-Oxo-4-methyl-3-carboxypentanoate decarboxylation, EC 1.1.1.85
   3-Carboxy-4-methyl-2-oxopentanoate + H+ -> 4-methyl-2-oxopentanoate + CO2  (cytosol)
   MetaNetX MNXR3962

28. 3-isopropylmalate dehydratase, EC 4.2.1.33
   3-Carboxy-2-hydroxy-4-methylpentanoate <-> 2-Isopropylmaleate + H2O  (cytosol)
   Genes: 1144272.3.1951_16.peg or 1144272.3.1952_15.peg
   MetaNetX MNXR3134

29. 2-isopropylmalate hydratase, EC 4.2.1.33
   2-Isopropylmaleate + H2O <-> 3-Carboxy-3-hydroxy-4-methylpentanoate  (cytosol)
   Genes: 1144272.3.1951_16.peg or 1144272.3.1952_15.peg
   MetaNetX MNXR3133

30. ketol-acid reductoisomerase (2,3-dihydroxy-3-methylbutanoate), EC 1.1.1.86
   (R)-2,3-Dihydroxy-3-methylbutanoate + NADP+ <-> (S)-2-Acetolactate + H+ + NADPH  (cytosol)
   Genes: 1144272.3.1955.peg
   MetaNetX MNXR69294

31. (S)-2-Acetolactate isomerase, EC 5.4.99.3, 1.1.1.86
   (S)-2-Acetolactate <-> 2-Oxo-3-hydroxyisovalerate  (cytosol)
   Genes: 1144272.3.1955.peg
   MetaNetX MNXR74397

32. ketol-acid reductoisomerase (2,3-dihydroxy-3-methylbutanoate), EC 1.1.1.86
   (R)-2,3-Dihydroxy-3-methylbutanoate + NADP+ <-> 2-Oxo-3-hydroxyisovalerate + H+ + NADPH  (cytosol)
   Genes: 1144272.3.1955.peg
   MetaNetX MNXR74267

33. 2-Methylacetyl-CoA thiolase, EC 2.3.1.16
   2-methylacetoacetyl-CoA(4-) + CoA -> Acetyl-CoA + Propanoyl-CoA  (cytosol)
   Genes: OOK_RS0110160 or OOK_RS0112075
   MetaNetX MNXR342

Genes: OOK_RS0110770, OOK_RS0105495, OOK_RS0105490, OOK_RS0105485, 1144272.3.1954.peg, 1144272.3.1956_7.peg, 1144272.3.1957_6.peg, OOK_RS0109960, OOK_RS0110775, OOK_RS0110780, OOK_RS0113285, OOK_RS0103615, OOK_RS0103620, OOK_RS0109895, OOK_RS0113660, 1144272.3.1955.peg, 1144272.3.1958.peg, OOK_RS0110165, OOK_RS0107325, 1144272.3.2577_18.peg, 1144272.3.1953.peg, 1144272.3.1951_16.peg, 1144272.3.1952_15.peg, OOK_RS0110160, OOK_RS0112075